Fatty Acid Degradation in Lactiplantibacillus plantarum ZJ316
Subsystem of 1284663.3 (emmamglass/PATHGENN), a genome-scale metabolic model of Lactiplantibacillus plantarum ZJ316. It holds 4 reactions and 16 genes.
The model file names no subsystems; reactions are grouped by the subsystem or pathway that their identifiers have in BiGG, VMH, KEGG or MetaCyc, so a group may be only a fragment of its pathway.
Gene identifiers with a prefix, such as lpt:zj316_0522, appear to be sequence matches in KEGG and can belong to other species.

reaction | equation | compartment | EC | gene rule | PMID
primary_alcohol:NAD+ oxidoreductase | 1-Alcohol + NAD ⇌ RCHO + NADH + H+ | cytosol | 1.1.1.1, 1.1.1.71 | lpt:zj316_0522 or btro:FJR70_10400 or lpj:JDM1_0090 or wei:EQG49_11970 or lpj:JDM1_1399 or lpj:JDM1_2308 or lpl:lp_1665 or lpt:zj316_0295 or btm:MC28_2655 or lps:LPST_C0068 or lpl:lp_3662 or lros:LROSL1_0248 or reh:H16_B1699 | -
Aldehyde:NAD+ oxidoreductase | H2O + NAD + RCHO ⇌ Fatty acid + NADH + 2 H+ | cytosol | 1.2.1.3, 1.2.1.5 | bxe:Bxe_A0172 | -
Butanoyl-CoA:oxygen 2-oxidoreductase | FAD + Butyryl-CoA ⇌ Crotonyl-CoA + FADH2 | cytosol | 1.3.3.6, 1.3.8.1, 1.3.99.- | fnu:FN1424 | -
Probable Enoyl-Coa Hydratase/Isomerase | H2O + Crotonyl-CoA ⇌ (S)-3-Hydroxybutyryl-CoA | cytosol | 4.2.1.-, 4.2.1.17, 4.2.1.55 | dex:HWD60_13890 | -

Genes: lpt:zj316_0522, btro:FJR70_10400, lpj:JDM1_0090, wei:EQG49_11970, lpj:JDM1_1399, lpj:JDM1_2308, lpl:lp_1665, lpt:zj316_0295, btm:MC28_2655, lps:LPST_C0068, lpl:lp_3662, lros:LROSL1_0248, reh:H16_B1699, bxe:Bxe_A0172, fnu:FN1424, dex:HWD60_13890